Pathway: Ribosome - Dehalococcoides mccartyi GT
KEGG pathway deg03010
Organism: Dehalococcoides mccartyi GT (Prokaryotes > Bacteria > Chloroflexota > Dehalococcoides)
Projected from a reference pathway through KEGG orthologs, so not all of it need apply to this organism.
Class: Genetic Information Processing > Translation

## Genes
  DehalGT_R0032: 16S ribosomal RNA [K01977]
  DehalGT_R0001: 23S ribosomal RNA [K01980]
  DehalGT_R0002: 5S ribosomal RNA [K01985]
  DehalGT_0321: ribosomal protein S2 [K02967]
  DehalGT_0420: ribosomal protein S3 [K02982]
  DehalGT_0441: ribosomal protein S4 [K02986]
  DehalGT_0431: ribosomal protein S5 [K02988]
  DehalGT_0883: ribosomal protein S6 [K02990]
  DehalGT_0411: ribosomal protein S7 [K02992]
  DehalGT_0428: ribosomal protein S8 [K02994]
  DehalGT_0446: ribosomal protein S9 [K02996]
  DehalGT_0413: ribosomal protein S10 [K02946]
  DehalGT_0440: 30S ribosomal protein S11 [K02948]
  DehalGT_0410: ribosomal protein S12 [K02950]
  DehalGT_0439: 30S ribosomal protein S13 [K02952]
  DehalGT_0427: ribosomal protein S14 [K02954]
  DehalGT_0813: ribosomal protein S15 [K02956]
  DehalGT_0505: ribosomal protein S16 [K02959]
  DehalGT_0423: 30S ribosomal protein S17 [K02961]
  DehalGT_0881: ribosomal protein S18 [K02963]
  DehalGT_0418: ribosomal protein S19 [K02965]
  DehalGT_1431: ribosomal protein S20 [K02968]
  DehalGT_0300: ribosomal protein S21 [K02970]
  DehalGT_0836: ribosomal protein L1 [K02863]
  DehalGT_0417: ribosomal protein L2 [K02886]
  DehalGT_0414: 50S ribosomal protein L3 [K02906]
  DehalGT_0415: ribosomal protein L4/L1e [K02926]
  DehalGT_0426: ribosomal protein L5 [K02931]
  DehalGT_0429: ribosomal protein L6 [K02933]
  DehalGT_0480: ribosomal protein L9 [K02939]
  DehalGT_0835: ribosomal protein L10 [K02864]
  DehalGT_0837: ribosomal protein L11 [K02867]
  DehalGT_0834: ribosomal protein L7/L12 [K02935]
  DehalGT_0445: ribosomal protein L13 [K02871]
  DehalGT_0424: ribosomal protein L14 [K02874]
  DehalGT_0433: ribosomal protein L15 [K02876]
  DehalGT_0421: ribosomal protein L16 [K02878]
  DehalGT_0443: ribosomal protein L17 [K02879]
  DehalGT_0430: ribosomal protein L18 [K02881]
  DehalGT_0288: ribosomal protein L19 [K02884]
  DehalGT_0639: ribosomal protein L20 [K02887]
  DehalGT_1061: ribosomal protein L21 [K02888]
  DehalGT_0419: ribosomal protein L22 [K02890]
  DehalGT_0416: Ribosomal protein L25/L23 [K02892]
  DehalGT_0425: ribosomal protein L24 [K02895]
  DehalGT_1164: ribosomal 5S rRNA E-loop binding protein Ctc/L25/TL5 [K02897]
  DehalGT_1062: ribosomal protein L27 [K02899]
  DehalGT_0999: ribosomal protein L28 [K02902]
  DehalGT_0422: ribosomal protein L29 [K02904]
  DehalGT_0432: ribosomal protein L30 [K02907]
  DehalGT_1063: ribosomal protein L31 [K02909]
  DehalGT_1012: ribosomal protein L32 [K02911]
  DehalGT_0840: ribosomal protein L33 [K02913]
  DehalGT_0880: ribosomal protein L34 [K02914]
  DehalGT_0640: ribosomal protein L35 [K02916]
  DehalGT_0438: ribosomal protein L36 [K02919]
